Pseudomonas_E_sp__S3_bc03__testmultiplegenomes_RAST_fbamodel_SEED_model (TheMEMOLab/SalmonMicrobialGenomeAtlas_SMGA): Pentose phosphate pathway
Organism: an organism or community that the file does not name
21 reactions and 20 genes.
The model file names no subsystems; reactions are grouped by the subsystem or pathway that their identifiers have in BiGG, VMH, KEGG or MetaCyc, so a group may be only a fragment of its pathway.

1. ATP:2-dehydro-3-deoxy-D-gluconate 6-phosphotransferase (rxn01123_c0), EC 2.7.1.178, 2.7.1.45
   ATP + 2-keto-3-deoxygluconate → ADP + H+ + 2-Keto-3-deoxy-6-phosphogluconate  (cytosol_0)
   Genes: Pseudomonas_E_sp._S3_bc03__testmultiplegenomes.RAST.CDS.6076

2. 2 dehydro 3 deoxy D gluconate 6 phosphate D glyceraldehyde 3 phosphate lyase (rxn03884_c0), EC 4.1.2.-, 4.1.2.14
   2-Keto-3-deoxy-6-phosphogluconate → Pyruvate + Glyceraldehyde3-phosphate  (cytosol_0)
   Genes: Pseudomonas_E_sp._S3_bc03__testmultiplegenomes.RAST.CDS.4247

3. sedoheptulose 7 phosphate D glyceraldehyde 3 phosphate glyceronetransferase (rxn01333_c0), EC 2.2.1.2
   Glyceraldehyde3-phosphate + Sedoheptulose7-phosphate ⇌ D-fructose-6-phosphate + D-Erythrose4-phosphate  (cytosol_0)
   Genes: Pseudomonas_E_sp._S3_bc03__testmultiplegenomes.RAST.CDS.4906

4. Sedoheptulose 7 phosphate D glyceraldehyde 3 phosphate glycolaldehyde transferase (rxn01200_c0), EC 2.2.1.1
   Glyceraldehyde3-phosphate + Sedoheptulose7-phosphate ⇌ ribose-5-phosphate + D-Xylulose5-phosphate  (cytosol_0)
   Genes: Pseudomonas_E_sp._S3_bc03__testmultiplegenomes.RAST.CDS.3236

5. D ribose 5 phosphate aldose ketose isomerase (rxn00777_c0), EC 5.3.1.6
   ribose-5-phosphate ⇌ D-Ribulose5-phosphate  (cytosol_0)
   Genes: Pseudomonas_E_sp._S3_bc03__testmultiplegenomes.RAST.CDS.3129

6. D-Ribulose-5-phosphate 3-epimerase (rxn01116_c0), EC 5.1.3.1
   D-Ribulose5-phosphate ⇌ D-Xylulose5-phosphate  (cytosol_0)
   Genes: Pseudomonas_E_sp._S3_bc03__testmultiplegenomes.RAST.CDS.3407

7. ATP D ribose 5 phosphate diphosphotransferase (rxn00770_c0), EC 2.7.6.1
   ATP + ribose-5-phosphate ⇌ AMP + H+ + PRPP  (cytosol_0)
   Genes: Pseudomonas_E_sp._S3_bc03__testmultiplegenomes.RAST.CDS.3795

8. 6-Phospho-D-glucono-1,5-lactone lactonohydrolase (rxn01476_c0), EC 3.1.1.31
   H2O + 6-phospho-D-glucono-1-5-lactone → H+ + 6-Phospho-D-gluconate  (cytosol_0)
   Genes: Pseudomonas_E_sp._S3_bc03__testmultiplegenomes.RAST.CDS.4246

9. 6 Phospho D gluconate hydro lyase2 dehydro 3 deoxy 6 phospho D gluconate forming (rxn01477_c0), EC 4.2.1.12
   6-Phospho-D-gluconate → H2O + 2-Keto-3-deoxy-6-phosphogluconate  (cytosol_0)
   Genes: Pseudomonas_E_sp._S3_bc03__testmultiplegenomes.RAST.CDS.4233

10. 6-Phospho-D-gluconate:NADP+ 2-oxidoreductase (decarboxylating) (rxn01115_c0), EC 1.1.1.351, 1.1.1.44
   NADP + 6-Phospho-D-gluconate → NADPH + CO2 + D-Ribulose5-phosphate  (cytosol_0)
   Genes: Pseudomonas_E_sp._S3_bc03__testmultiplegenomes.RAST.CDS.5693 or Pseudomonas_E_sp._S3_bc03__testmultiplegenomes.RAST.CDS.5693

11. 6-phospho-D-gluconate:NADP+ 2-oxidoreductase (rxn01475_c0), EC 1.1.1.43
   NADP + 6-Phospho-D-gluconate ⇌ NADPH + 6-Phospho-2-dehydro-D-gluconate  (cytosol_0)
   Genes: Pseudomonas_E_sp._S3_bc03__testmultiplegenomes.RAST.CDS.6002

12. 6-Phospho-D-gluconate hydro-lyase(2-dehydro-3-deoxy-6-phospho-D-gluconate-forming) (rxn15296_c0), EC 4.2.1.12
   6-Phospho-D-gluconate → H2O + 2-Dehydro-3-deoxy-D-galactonate 6-phosphate  (cytosol_0)
   Genes: Pseudomonas_E_sp._S3_bc03__testmultiplegenomes.RAST.CDS.4233

13. beta-D-Glucose:NAD+ 1-oxoreductase (rxn01108_c0), EC 1.1.1.118, 1.1.1.47
   NAD + beta-D-Glucose ⇌ NADH + H+ + Gluconolactone  (cytosol_0)
   Genes: Pseudomonas_E_sp._S3_bc03__testmultiplegenomes.RAST.CDS.767

14. beta-D-Glucose:NADP+ 1-oxoreductase (rxn01109_c0), EC 1.1.1.119, 1.1.1.47
   NADP + beta-D-Glucose ⇌ NADPH + H+ + Gluconolactone  (cytosol_0)
   Genes: Pseudomonas_E_sp._S3_bc03__testmultiplegenomes.RAST.CDS.767

15. D-Glucono-1,5-lactone lactonohydrolase (rxn01107_c0), EC 3.1.1.17
   H2O + Gluconolactone → H+ + GLCN  (cytosol_0)
   Genes: Pseudomonas_E_sp._S3_bc03__testmultiplegenomes.RAST.CDS.5359

16. ATP:D-Gluconate 6-phosphotransferase (rxn01275_c0), EC 2.7.1.12
   ATP + GLCN → ADP + H+ + 6-Phospho-D-gluconate  (cytosol_0)
   Genes: Pseudomonas_E_sp._S3_bc03__testmultiplegenomes.RAST.CDS.4277

17. D-Gluconate:(acceptor) 2-oxidoreductase (rxn01279_c0), EC 1.1.99.3
   FAD + H+ + GLCN ⇌ 2-Dehydro-D-gluconate + FADH2  (cytosol_0)
   Genes: Pseudomonas_E_sp._S3_bc03__testmultiplegenomes.RAST.CDS.2614 or Pseudomonas_E_sp._S3_bc03__testmultiplegenomes.RAST.CDS.2615 or Pseudomonas_E_sp._S3_bc03__testmultiplegenomes.RAST.CDS.2613

18. ATP:D-ribose 5-phosphotransferase (rxn00772_c0), EC 2.7.1.15
   ATP + D-Ribose → ADP + H+ + ribose-5-phosphate  (cytosol_0)
   Genes: Pseudomonas_E_sp._S3_bc03__testmultiplegenomes.RAST.CDS.611

19. ATP R glycerate 2 phosphotransferase (rxn08647_c0), EC 2.7.1.-, 2.7.1.165, 2.7.1.31
   ATP + Glycerate → ADP + H+ + 2-Phospho-D-glycerate  (cytosol_0)
   Genes: Pseudomonas_E_sp._S3_bc03__testmultiplegenomes.RAST.CDS.1045

20. ATP:ribose-1,5-bisphosphate phosphotransferase (rxn04651_c0), EC 2.7.4.23
   ATP + Ribose 1,5-bisphosphate → ADP + H+ + PRPP  (cytosol_0)
   Genes: Pseudomonas_E_sp._S3_bc03__testmultiplegenomes.RAST.CDS.4349

21. Deoxyribokinase (rxn01987_c0), EC 2.7.1.15
   ADP + H+ + deoxyribose-5-phosphate ⇌ ATP + Thyminose  (cytosol_0)
   Genes: Pseudomonas_E_sp._S3_bc03__testmultiplegenomes.RAST.CDS.611

Genes: Pseudomonas_E_sp._S3_bc03__testmultiplegenomes.RAST.CDS.4247, Pseudomonas_E_sp._S3_bc03__testmultiplegenomes.RAST.CDS.3129, Pseudomonas_E_sp._S3_bc03__testmultiplegenomes.RAST.CDS.4233, Pseudomonas_E_sp._S3_bc03__testmultiplegenomes.RAST.CDS.6076, Pseudomonas_E_sp._S3_bc03__testmultiplegenomes.RAST.CDS.3407, Pseudomonas_E_sp._S3_bc03__testmultiplegenomes.RAST.CDS.4246, Pseudomonas_E_sp._S3_bc03__testmultiplegenomes.RAST.CDS.4906, Pseudomonas_E_sp._S3_bc03__testmultiplegenomes.RAST.CDS.3795, Pseudomonas_E_sp._S3_bc03__testmultiplegenomes.RAST.CDS.5693, Pseudomonas_E_sp._S3_bc03__testmultiplegenomes.RAST.CDS.3236, Pseudomonas_E_sp._S3_bc03__testmultiplegenomes.RAST.CDS.4277, Pseudomonas_E_sp._S3_bc03__testmultiplegenomes.RAST.CDS.767, Pseudomonas_E_sp._S3_bc03__testmultiplegenomes.RAST.CDS.611, Pseudomonas_E_sp._S3_bc03__testmultiplegenomes.RAST.CDS.1045, Pseudomonas_E_sp._S3_bc03__testmultiplegenomes.RAST.CDS.4349, Pseudomonas_E_sp._S3_bc03__testmultiplegenomes.RAST.CDS.6002, Pseudomonas_E_sp._S3_bc03__testmultiplegenomes.RAST.CDS.2614, Pseudomonas_E_sp._S3_bc03__testmultiplegenomes.RAST.CDS.2615, Pseudomonas_E_sp._S3_bc03__testmultiplegenomes.RAST.CDS.2613, Pseudomonas_E_sp._S3_bc03__testmultiplegenomes.RAST.CDS.5359